Gut microbiome atlas model msp_1188: Aminoacyl-tRNA biosynthesis
Organism: Ruminococcaceae bacterium CIM:MAG 577 (metagenomic species pangenome msp_1188)
18 reactions.
The model file names no subsystems; reactions are grouped by the subsystem or pathway that their identifiers have in BiGG, VMH, KEGG or MetaCyc, so a group may be only a fragment of its pathway.

reaction | equation | compartment | EC | gene rule | PMID
rxn06280: L-Tyrosine:tRNA(Tyr) ligase (AMP-forming) | ATP + H+ + L-Tyrosine + tRNA(Tyr) → PPi + AMP + L-Tyrosyl-tRNA(Tyr) | cytosol | 6.1.1.1 | - | -
rxn06300: L-Alanine:tRNA(Ala) ligase (AMP-forming) | ATP + L-Alanine + H+ + tRNA(Ala) → PPi + AMP + L-Alanyl-tRNA | cytosol | 6.1.1.7 | - | -
rxn06432: L-Arginine:tRNA(Arg) ligase (AMP-forming) | ATP + L-Arginine + H+ + tRNA(Arg) → PPi + AMP + L-Arginyl-tRNA | cytosol | 6.1.1.19 | - | -
rxn06434: L-Asparagine:tRNA(Asn) ligase (AMP-forming) | ATP + H+ + L-Asparagine + tRNA(Asn) → PPi + AMP + Asn-tRNA(Asn) | cytosol | 6.1.1.22 | - | -
rxn06435: L-Cysteine:tRNA(Cys) ligase (AMP-forming) | ATP + H+ + L-Cysteine + tRNA(Cys) → PPi + AMP + L-Cysteinyl-tRNA(Cys) | cytosol | 6.1.1.16 | - | -
rxn06437: L-Glutamine:tRNA(Gln) ligase (AMP-forming) | ATP + L-Glutamine + H+ + tRNA(Gln) → PPi + AMP + Gln-tRNA(Gln) | cytosol | 6.1.1.18 | - | -
rxn06438: Glycine:tRNA(Gly) ligase (AMP-forming) | ATP + Glycine + H+ + tRNA(Gly) → PPi + AMP + Glycyl-tRNA(Gly) | cytosol | 6.1.1.14 | - | -
rxn06439: L-Histidine:tRNA(His) ligase (AMP-forming) | ATP + H+ + L-Histidine + tRNA(His) → PPi + AMP + L-Histidyl-tRNA(His) | cytosol | 6.1.1.21 | - | -
rxn06440: L-Isoleucine:tRNA(Ile) ligase (AMP-forming) | ATP + H+ + L-Isoleucine + tRNA(Ile) → PPi + AMP + L-Isoleucyl-tRNA(Ile) | cytosol | 6.1.1.5 | - | -
rxn06441: L-Leucine:tRNA(Leu) ligase (AMP-forming) | ATP + H+ + L-Leucine + tRNA(Leu) → PPi + AMP + L-Leucyl-tRNA | cytosol | 6.1.1.4 | - | -
rxn06443: L-Methionine:tRNAMet ligase (AMP-forming) | ATP + L-Methionine + H+ + tRNA(Met) → PPi + AMP + L-Methionyl-tRNA | cytosol | 6.1.1.10 | - | -
rxn06444: L-Phenylalanine:tRNA(Ala) ligase (AMP-forming) | ATP + L-Phenylalanine + H+ + tRNA(Phe) → PPi + AMP + L-Phenylalanyl-tRNA(Phe) | cytosol | 6.1.1.20 | - | -
rxn06445: L-Proline:tRNA(Pro) ligase (AMP-forming) | ATP + H+ + L-Proline + tRNA(Pro) → PPi + AMP + L-Prolyl-tRNA(Pro) | cytosol | 6.1.1.15 | - | -
rxn06446: L-Serine:tRNA(Ser) ligase (AMP-forming) | ATP + L-Serine + tRNA(Ser) → PPi + AMP + L-Seryl-tRNA(Ser) | cytosol | 6.1.1.11 | - | -
rxn06447: L-Threonine:tRNA(Thr) ligase (AMP-forming) | ATP + L-Threonine + tRNA(Thr) → PPi + AMP + L-Threonyl-tRNA(Thr) | cytosol | 6.1.1.3 | - | -
rxn06448: L-Tryptophan -tRNA(Trp) ligase (AMP-forming) | ATP + L-Tryptophan + H+ + tRNA(Trp) → PPi + AMP + L-Tryptophanyl-tRNA(Trp) | cytosol | 6.1.1.2 | - | -
rxn06449: L-Valine:tRNAVal ligase (AMP-forming) | ATP + H+ + L-Valine + tRNA(Val) → PPi + AMP + L-Valyl-tRNA(Val) | cytosol | 6.1.1.9 | - | -
rxn06936: L-Aspartate:tRNA(Asp) ligase (AMP-forming) | ATP + L-Aspartate + H+ + tRNA(Asp) → PPi + AMP + L-Aspartyl-tRNA(Asp) | cytosol | 6.1.1.12, 6.1.1.23 | - | -